EColiCore2 (ECC2) (cnapy-org/CNApy), a genome-scale metabolic model of Escherichia coli str. K-12 substr. MG1655: subsystems with one or two reactions
The model file names no subsystems; reactions are grouped by the subsystem or pathway that their identifiers have in BiGG, VMH, KEGG or MetaCyc, so a group may be only a fragment of its pathway.

Biomass and maintenance functions
1. ATP maintenance requirement, EC 3.6.1.5, 3.6.3.34, 3.6.3.20, 3.6.3.53, 3.6.3.8, 3.6.3.32, 3.6.4.12, 3.6.3.48, 3.6.3.40, 3.6.3.9, 3.6.3.23, 3.6.3.22, 3.6.3.54, 3.6.3.1, 3.6.1.8, 3.6.3.29, 3.6.3.17, 3.6.3.50, 3.6.3.39, 3.6.3.19, 3.6.3.4, 3.6.3.35, 3.6.3.16, 3.6.4.4, 3.6.3.37, 3.6.4.8, 3.6.3.31, 3.6.3.6, 3.6.4.5, 3.6.3.52, 3.6.3.2, 3.6.3.14, 3.6.3.51, 3.6.3.25, 3.6.3.38, 3.6.3.33, 3.6.3.43, 3.6.4.10, 3.6.4.13, 3.6.3.3, 3.6.3.10, 3.6.3.24, 3.6.3.44, 3.6.3.15, 3.6.3.5, 3.6.1.3, 3.6.1.15, 3.6.4.2, 3.6.4.3, 3.6.3.42, 3.6.3.11, 3.6.3.28, 3.6.3.30, 3.6.4.1, 3.6.4.11, 3.6.3.47, 3.6.4.6, 3.6.3.36, 3.6.3.21, 3.6.3.12, 3.6.3.18, 3.6.3.26, 3.6.3.27, 3.6.3.7, 3.6.4.9, 3.6.4.7, 3.6.3.46, 3.6.3.41, 3.6.3.49
   ATP + H2O → ADP + H+ + Phosphate  (cytosol)

Nitrogen metabolism
1. Carbamate kinase, EC 2.7.2.2
   ATP + CO2 + Ammonium ⇌ ADP + Carbamoyl phosphate + 2 H+  (cytosol)
   Genes: ybcF or yahI or yqeA

Iron uptake and metabolism
1. Flavodoxin reductase (NADPH)
   2 Flavodoxin semi oxidized + NADPH → 2 Flavodoxin reduced + H+ + NADP+  (cytosol)
   Genes: (fldA and fpr) or (fldB and fpr)

Glutamate metabolism
1. Glutamine synthetase, EC 6.3.1.2
   ATP + L-Glutamate + Ammonium → ADP + L-Glutamine + H+ + Phosphate  (cytosol)
   Genes: glnA or puuA
2. Glutamate dehydrogenase (NADP), EC 1.4.1.13, 1.4.1.3, 1.4.1.4
   L-Glutamate + H2O + NADP+ ⇌ 2-Oxoglutarate + H+ + NADPH + Ammonium  (cytosol)
   Genes: gdhA

Glyoxylate Metabolism
1. Glyoxalate carboligase, EC 4.1.1.47
   H+ + 2 glxBIO → 2-Hydroxy-3-oxopropanoate + CO2  (cytosol)
   Genes: gcl
2. Glycerate kinase, EC 2.7.1.31
   ATP + (R)-Glycerate → 3-Phospho-D-glycerate + ADP + H+  (cytosol)
   Genes: glxK

Methylglyoxal Metabolism
1. Methylglyoxal synthase, EC 4.2.3.3
   Dihydroxyacetone phosphate → Methylglyoxal + Phosphate  (cytosol)
   Genes: mgsA
2. Glyoxalase III, EC 4.2.1.130
   H2O + Methylglyoxal → H+ + D-Lactate  (cytosol)

Butanoate metabolism
1. HCO3 equilibration reaction, EC 4.2.1.1
   CO2 + H2O ⇌ H+ + Bicarbonate  (cytosol)
   Genes: can or cynT

Murein Biosynthesis
1. Murein polymerizing transglycosylase
   2 Undecaprenyl-diphospho-N-acetylmuramoyl-(N-acetylglucosamine)-L-ala-D-glu-meso-2,6-diaminopimeloyl-D-ala-D-ala [cytosol] → 2 H+ [cytosol] + 2 Undecaprenyl diphosphate [cytosol] + Two linked disacharide pentapeptide murein units (uncrosslinked, middle of chain) [periplasm]
   Genes: (mrcA and murJ) or (mrcB and murJ) or (murJ and pbpC)
2. Murein crosslinking transpeptidase 1A:(A2pm->D-ala) (periplasm)
   Two linked disacharide pentapeptide murein units (uncrosslinked, middle of chain) → D-Alanine + Two disacharide linked murein units, pentapeptide crosslinked tetrapeptide (A2pm->D-ala) (middle of chain)  (periplasm)
   Genes: ftsI or mrdA or mrcB or mrcA

Respiration
1. PPKr
   ATP + Phosphate ⇌ ADP + Diphosphate  (cytosol)

Sulfur metabolism
1. SULRi
   5 H+ + 3 NADPH + Sulfite → 3 H2O + Hydrogen sulfide + 3 NADP+  (cytosol)